# Sulfur cycle - Dyella sp. GSA-30
KEGG pathway dyg01320
Organism: Dyella sp. GSA-30 (Prokaryotes > Bacteria > other Gammaproteobacteria > Dyella)
The steps and any description are KEGG's general ones. This genome's genes are matched to them by orthology.
Class: Pathway map

Assimilatory sulfate reduction, sulfate => H2S (module M00176, partly present):
(1) Sulfate => Adenylyl sulfate. ATP + Sulfate <=> Diphosphate + Adenylyl sulfate (R00529, EC 2.7.7.4). Catalysed by bifunctional enzyme CysN/CysC: nodQ (DYGSA30_16810); sulfate adenylyltransferase subunit 2: cysD (DYGSA30_16800).
(2) Adenylyl sulfate => 3'-Phosphoadenylyl sulfate. ATP + Adenylyl sulfate <=> ADP + 3'-Phosphoadenylyl sulfate (R00509, EC 2.7.1.25). Catalysed by bifunctional enzyme CysN/CysC: nodQ.
(3) 3'-Phosphoadenylyl sulfate => Sulfite. Reaction R02021. No gene is listed for this step.
(4) Sulfite => Hydrogen sulfide. Hydrogen sulfide + 3 NADP+ + 3 H2O <=> Sulfite + 3 NADPH + 3 H+ (R00858, EC 1.8.1.2). Catalysed by sulfite reductase (NADPH) flavoprotein alpha-component: DYGSA30_20140, cysJ (DYGSA30_28600); sulfite reductase (NADPH) hemoprotein beta-component: cysI (DYGSA30_28610).

Further reactions:
- Hydrogen sulfide => L-Cysteine. O-Acetyl-L-serine + Hydrogen sulfide <=> L-Cysteine + Acetate (R00897, EC 2.5.1.47). Catalysed by cysteine synthase: cysK_1 (DYGSA30_17100), cysK_2 (DYGSA30_28640).
